One subsystem of SRR9274663.asm1 (Gibbons-Lab/2021_microbiome_course_data), a genome-scale metabolic model of an organism or community that the file does not name: 5 reactions and 5 genes.
The model file names no subsystems; reactions are grouped by the subsystem or pathway that their identifiers have in BiGG, VMH, KEGG or MetaCyc, so a group may be only a fragment of its pathway.

- 2,3-Dihydrodipicolinate + H+ + NADH => NAD+ + 2,3,4,5-Tetrahydrodipicolinate in the cytosol. Dihydrodipicolinate reductase (NADH) reversible (EC 1.3.1.26), encoded by k141_141_112.
- Acetyl-CoA + H2O + 2,3,4,5-Tetrahydrodipicolinate <=> CoA + N-Acetyl-L-2-amino-6-oxopimelate in the cytosol. L-2,3,4,5-tetrahydrodipicolinate N2-acetyltransferase (EC 2.3.1.-, 2.3.1.89), encoded by k141_49_38 or k141_56_2.
- L-Glutamate + N-Acetyl-L-2-amino-6-oxopimelate <=> 2-Oxoglutarate + N6-Acetyl-LL-2,6-diaminoheptanedioate in the cytosol. E N-acetyl-L,L-diaminopimelate aminotransferase (EC 2.6.1.-), encoded by k141_42_49.
- Acetyl-CoA + 2-Oxoglutarate + H2O + 2 H+ <=> CoA + 2 Hydroxybutane 1 2 4 tricarboxylate C7H7O7 in the cytosol. AACT, encoded by k141_71_83.
- Homoisocitrate C7H7O7 + NAD+ <=> 2 Oxoadipate + CO2 + 3 H+ + NADH in the cytosol. HICITD, encoded by k141_71_83.

Subsystem: Lysine biosynthesis